# Cardiolipin Biosynthesis CL(22:5(4Z,7Z,10Z,13Z,16Z)/18:2(9Z,12Z)/18:0/20:2(11Z,14Z)) (SMP0325303)

Organism: Mus musculus
Category: Metabolite Pathway / Metabolic

## Summary
Cardiolipin (CL) is an important component of the inner mitochondrial membrane where it constitutes about 20% of the total lipid composition. It is essential for the optimal function of numerous enzymes that are involved in mitochondrial energy metabolism (Wikipedia). Cardiolipin biosynthesis occurs mainly in the mitochondria, but there also exists an alternative synthesis route for CDP-diacylglycerol that takes place in the endoplasmic reticulum. This second route may supplement this pathway. All membrane-localized enzymes are coloured dark green in the image. First, dihydroxyacetone phosphate (or glycerone phosphate) from glycolysis is used by the cytosolic enzyme glycerol-3-phosphate dehydrogenase [NAD(+)] to synthesize sn-glycerol 3-phosphate. Second, the mitochondrial outer membrane enzyme glycerol-3-phosphate acyltransferase esterifies an acyl-group to the sn-1 position of sn-glycerol 3-phosphate to form 1-acyl-sn-glycerol 3-phosphate (lysophosphatidic acid or LPA). Third, the enzyme 1-acyl-sn-glycerol-3-phosphate acyltransferase converts LPA into phosphatidic acid (PA or 1,2-diacyl-sn-glycerol 3-phosphate) by esterifying an acyl-group to the sn-2 position of the glycerol backbone. PA is then transferred to the inner mitochondrial membrane to continue cardiolipin synthesis. Fourth, magnesium-dependent phosphatidate cytidylyltransferase catalyzes the conversion of PA into CDP-diacylglycerol. Fifth, CDP-diacylglycerol--glycerol-3-phosphate 3-phosphatidyltransferase synthesizes phosphatidylglycerophosphate (PGP). Sixth, phosphatidylglycerophosphatase and protein-tyrosine phosphatase dephosphorylates PGP to form phosphatidylglycerol (PG). Last, cardiolipin synthase catalyzes the synthesis of cardiolipin by transferring a phosphatidyl group from a second CDP-diacylglycerol to PG. It requires a divalent metal cation cofactor.

## Reactions among these elements
1. Dihydroxyacetone phosphate + NADH => Glycerol 3-phosphate + NAD; enzyme: Glycerol-3-phosphate dehydrogenase [NAD(+)], cytoplasmic (Gpd1)
2. Osbondoyl-CoA + Glycerol 3-phosphate => Coenzyme A + LysoPA(22:5(4Z,7Z,10Z,13Z,16Z)/0:0); enzyme: Glycerol-3-phosphate acyltransferase (Gpam)
3. LysoPA(22:5(4Z,7Z,10Z,13Z,16Z)/0:0) + Linoleoyl-CoA => PA(22:5(4Z,7Z,10Z,13Z,16Z)/18:2(9Z,12Z)) + Coenzyme A; enzyme: 1-Acyl-sn-glycerol-3-phosphate acyltransferase epsilon (Agpat5)
4. Cytidine triphosphate + PA(22:5(4Z,7Z,10Z,13Z,16Z)/18:2(9Z,12Z)) => Pyrophosphate + CDP-DG(22:5(4Z,7Z,10Z,13Z,16Z)/18:2(9Z,12Z)); enzyme: Phosphatidate cytidylyltransferase 2 (Cds2)
5. CDP-DG(22:5(4Z,7Z,10Z,13Z,16Z)/18:2(9Z,12Z)) + Glycerol 3-phosphate => PGP(22:5(4Z,7Z,10Z,13Z,16Z)/18:2(9Z,12Z)) + Cytidine monophosphate; enzyme: CDP-diacylglycerol--glycerol-3-phosphate 3-phosphatidyltransferase, mitochondrial (Pgs1)

## Proteins
Glycerol-3-phosphate dehydrogenase [NAD(+)], cytoplasmic (Gpd1, P13707); Glycerol-3-phosphate dehydrogenase [NAD(+)], cytoplasmic (Gpd1, Q5DTS5); 1-Acyl-sn-glycerol-3-phosphate acyltransferase epsilon (Agpat5, Q9D1E8); 1-acyl-sn-glycerol-3-phosphate acyltransferase epsilon (Agpat5, Q8CGN6); Phosphatidate cytidylyltransferase 2 (Cds2, Q99L43); Phosphatidate cytidylyltransferase 2 (Cds2, Q6NSU1); CDP-diacylglycerol--glycerol-3-phosphate 3-phosphatidyltransferase, mitochondrial (Pgs1, Q8BHF7); CDP-diacylglycerol--glycerol-3-phosphate 3-phosphatidyltransferase, mitochondrial (Pgs1, Q8R4R7); Phosphatidylglycerophosphatase and protein-tyrosine phosphatase 1 (Ptpmt1, Q66GT5); Phosphatidylglycerophosphatase and protein-tyrosine phosphatase 1 (Ptpmt1, Q9D622); Glycerol-3-phosphate acyltransferase; Cardiolipin synthase

## Genes in the diagram
Gpam, Crls1

## Metabolites
CDP-DG(22:5(4Z,7Z,10Z,13Z,16Z)/18:2(9Z,12Z)); Coenzyme A; Cytidine monophosphate; Cytidine triphosphate; Dihydroxyacetone phosphate; Glycerol 3-phosphate; Hydrogen Ion; Linoleoyl-CoA; LysoPA(22:5(4Z,7Z,10Z,13Z,16Z)/0:0); NAD; NADH; Osbondoyl-CoA; PA(22:5(4Z,7Z,10Z,13Z,16Z)/18:2(9Z,12Z)); PG(16:0/16:0); PGP(22:5(4Z,7Z,10Z,13Z,16Z)/18:2(9Z,12Z)); Phosphate; Pyrophosphate; Water

## References
PMID 3027100, PMID 3755721, PMID 3015943, PMID 1721057, PMID 16682971, PMID 16141072